# Taurine and hypotaurine metabolism - Streptococcus pyogenes Manfredo (serotype M5)
KEGG pathway spf00430
Organism: Streptococcus pyogenes Manfredo (serotype M5) (Prokaryotes > Bacteria > Bacilli > Streptococcus)
Derived from the reference map by orthology, which does not show that the pathway is active here.
Class: Metabolism > Metabolism of other amino acids

## Phosphate acetyltransferase-acetate kinase pathway, acetyl-CoA => acetate (module M00579, complete in this genome)
(1) Acetyl-CoA <=> Acetyl phosphate. Acetyl-CoA + Orthophosphate <=> CoA + Acetyl phosphate (R00230, EC 2.3.1.8). Catalysed by phosphate acetyltransferase: pta (SpyM50938).
(2) Acetyl phosphate <=> Acetate. ATP + Acetate <=> ADP + Acetyl phosphate (R00315, EC 2.7.2.1). Catalysed by acetate kinase: ackA (SpyM50092).

## Modules complete in this genome
* Phosphate acetyltransferase-acetate kinase pathway, acetyl-CoA => acetate (M00579)
